Model Exported from COBRA Toolbox (hongzhonglu/yeast_GEM_multi_omics_analysis): Starch and sucrose metabolism
Organism: Saccharomyces cerevisiae S288C
7 reactions and 19 genes.

1. 1,3-beta-glucan synthase
   UDP-D-glucose → (1->3)-beta-D-glucan + H+ + UDP  (cytoplasm)
   Genes: (RHO1 and FKS1) or (RHO1 and GSC2) or (RHO1 and FKS3)
   Note: MetaNetX ID curated (PR #220)

2. 1,6-beta-glucan synthase
   UDP-D-glucose → (1->6)-beta-D-glucan + H+ + UDP  (cytoplasm)
   Genes: SKN1 or KRE6

3. alpha,alpha-trehalose-phosphate synthase (UDP-forming)
   D-glucose 6-phosphate + UDP-D-glucose → alpha,alpha-trehalose 6-phosphate + H+ + UDP  (cytoplasm)
   Genes: (TPS1 and TPS2 and TSL1) or (TPS1 and TPS2 and TPS3)
   Note: MetaNetX ID curated (PR #220)

4. trehalose-phosphatase
   alpha,alpha-trehalose 6-phosphate + H2O → phosphate + trehalose  (cytoplasm)
   Genes: (TPS1 and TPS2 and TSL1) or (TPS1 and TPS2 and TPS3)

5. exo-1,3-beta-glucan glucohydrase
   (1->3)-beta-D-glucan + H2O → D-glucose  (cytoplasm)
   Genes: EXG2 or BGL2 or EXG1 or DSE4 or SPR1

6. glycogen (starch) synthase
   UDP-D-glucose → glycogen + H+ + UDP  (cytoplasm)
   Genes: (GSY1 and GLG2) or (GSY1 and GLG1) or (GLG2 and GSY2) or (GLG1 and GSY2)
   Note: MetaNetX ID curated (PR #220) | model.S(610,399) curated (PR #222)

7. alpha-glucosidase
   H2O + 6-O-alpha-D-glucopyranosyl-D-fructofuranose → D-fructose + D-glucose  (cytoplasm)

Genes: RHO1, FKS1, GSC2, FKS3, SKN1, KRE6, TPS1, TPS2, TSL1, TPS3, EXG2, BGL2, EXG1, DSE4, SPR1, GSY1, GLG2, GLG1, GSY2